Path2Models BMID000000140714: Phenylalanine, tyrosine and tryptophan biosynthesis
Organism: Pseudomonas syringae pv. syringae (strain B728a)
32 reactions and 53 genes.
The model assigns no subsystems; reactions are grouped by the KEGG pathway of their KEGG reaction, so a group may be only a fragment of its pathway. Arrows are two-way because the pipeline did not curate directions.

- H2O + D-glyceraldehyde 3-phosphate + L-tryptophan zwitterion <=> L-serine + (1S,2R)-1-C-(indol-3-yl)glycerol 3-phosphate(2-) in the intracellular. L-serine hydro-lyase [adding 1-C-(indol-3-yl)glycerol 3-phosphate; L-tryptophan and glyceraldehyde-3-phosphate-forming] (EC 4.2.1.20), encoded by Psyr_0033 or Psyr_0034 or MetaCyc_GJ94_33_MONOMER or MetaCyc_GJ94_34_MONOMER. KEGG R02722.
- indole + D-glyceraldehyde 3-phosphate <=> (1S,2R)-1-C-(indol-3-yl)glycerol 3-phosphate(2-) in the intracellular. (1S,2R)-1-C-(indol-3-yl)glycerol 3-phosphate D-glyceraldehyde-3-phosphate-lyase (EC 4.1.2.8, 4.2.1.20), encoded by Psyr_0033 or MetaCyc_GJ94_33_MONOMER or MetaCyc_GJ94_34_MONOMER. KEGG R02340.
- H(+) + 1-(2-carboxylatophenylamino)-1-deoxy-D-ribulose 5-phosphate(3-) <=> CO(2) + H2O + (1S,2R)-1-C-(indol-3-yl)glycerol 3-phosphate(2-) in the intracellular. 1-(2-Carboxyphenylamino)-1-deoxy-D-ribulose-5-phosphate carboxy-lyase(cyclizing) (EC 4.1.1.48), encoded by Psyr_0756 or Psyr_4579 or MetaCyc_GJ94_768_MONOMER or MetaCyc_GJ94_4653_MONOMER. KEGG R03508.
- H(+) + prephenate <=> CO(2) + H2O + keto-phenylpyruvate in the intracellular. prephenate hydro-lyase (decarboxylating; phenylpyruvate-forming) (EC 1.3.1.12, 4.2.1.51, 4.2.1.91), encoded by Psyr_1151 or Psyr_3645 or MetaCyc_GJ94_1170_MONOMER. KEGG R01373.
- H(+) + L-arogenate(1-) <=> CO(2) + H2O + L-phenylalanine in the intracellular. L-arogenate hydro-lyase (decarboxylating; L-phenylalanine-forming) (EC 4.2.1.51, 4.2.1.91), encoded by Psyr_1151 or Psyr_3645. KEGG R00691.
- prephenate + NAD(+) <=> NADH(2-) + CO(2) + 3-(4-hydroxyphenyl)pyruvate in the intracellular. Prephenate:NAD+ oxidoreductase(decarboxylating) (EC 1.3.1.12, 1.3.1.43, 1.3.1.52), encoded by Psyr_3644 or MetaCyc_GJ94_3704_MONOMER. KEGG R01728.
- 2-oxoglutarate + L-tyrosine zwitterion <=> 3-(4-hydroxyphenyl)pyruvate + L-glutamate in the intracellular. L-tyrosine:2-oxoglutarate aminotransferase (EC 2.6.1.1, 2.6.1.5, 2.6.1.57, 2.6.1.9), encoded by Psyr_4132 or Psyr_1973 or Psyr_4898 or MetaCyc_GJ94_2008_MONOMER or MetaCyc_GJ94_4973_MONOMER. KEGG R00734.
- CO(2) + 3-(4-hydroxyphenyl)pyruvate + NADPH <=> NADP(+) + prephenate in the intracellular. Prephenate:NADP+ oxidoreductase(decarboxylating) (EC 1.3.1.13, 1.3.1.43), encoded by Psyr_3644 or MetaCyc_GJ94_3704_MONOMER. KEGG R01730.
- H(+) + NADPH + 3-Dehydroshikimate <=> NADP(+) + shikimate in the intracellular. Shikimate:NADP+ 3-oxidoreductase (EC 1.1.1.25, 1.1.1.282), encoded by Psyr_0025 or Psyr_2132 or Psyr_2418 or MetaCyc_GJ94_25_MONOMER or MetaCyc_GJ94_2171_MONOMER or MetaCyc_GJ94_2458_MONOMER. KEGG R02413.
- H(+) + 3-phosphoshikimate + ADP <=> ATP + shikimate in the intracellular. ATP:shikimate 3-phosphotransferase (EC 2.7.1.71), encoded by Psyr_0408 or MetaCyc_GJ94_409_MONOMER. KEGG R02412.
- 3-Dehydroshikimate + pyrroloquinoline quinol(3-) <=> pyrroloquinoline quinone + shikimate in the intracellular. Shikimate:pyrroloquinoline-quinone 3-oxidoreductase (EC 1.1.5.8, 1.1.99.25), encoded by Psyr_0025 or Psyr_2132 or Psyr_2418. KEGG R02415.
- H(+) + NADH(2-) + 3-Dehydroshikimate <=> shikimate + NAD(+) in the intracellular. shikimate:NAD+ 3-oxidoreductase (EC 1.1.1.-, 1.1.1.25, 1.1.1.282), encoded by Psyr_0025 or Psyr_2132 or Psyr_2418. KEGG R06847.
- H2O + NAD(+) + L-phenylalanine <=> H(+) + NADH(2-) + NH4(+) + keto-phenylpyruvate in the intracellular. L-phenylalanine:NAD+ oxidoreductase (deaminating) (EC 1.4.1.20, 1.4.1.9), encoded by Psyr_1973 or Psyr_4132 or Psyr_4898. KEGG R00688.
- H(+) + anthranilate + H2O + pyruvate <=> NH4(+) + chorismate(2-) in the intracellular. chorismate pyruvate-lyase (amino-accepting; anthranilate-forming) (EC 4.1.3.27), encoded by Psyr_4581 or Psyr_4609. KEGG R00985.
- chorismate(2-) + phosphate <=> 5-O-(1-carboxylatovinyl)-3-phosphonatoshikimate in the intracellular. 5-O-(1-Carboxyvinyl)-3-phosphoshikimate phosphate-lyase (chorismate-forming) (EC 4.2.3.5), encoded by Psyr_1853 or MetaCyc_GJ94_1887_MONOMER. KEGG R01714.
- 3-phosphoshikimate + phosphoenolpyruvate <=> 5-O-(1-carboxylatovinyl)-3-phosphonatoshikimate + phosphate in the intracellular. Phosphoenolpyruvate:3-phosphoshikimate 5-O-(1-carboxyvinyl)-transferase (EC 2.5.1.19), encoded by Psyr_0888 or Psyr_3644 or MetaCyc_GJ94_905_MONOMER. KEGG R03460.
- H(+) + anthranilate + pyruvate + L-glutamate <=> chorismate(2-) + L-glutamine zwitterion in the intracellular. Chorismate pyruvate-lyase (amino-accepting) (EC 4.1.3.27), encoded by Psyr_4581 or Psyr_4609 or MetaCyc_GJ94_5113_MONOMER or MetaCyc_GJ94_4655_MONOMER or MetaCyc_GJ94_4683_MONOMER. KEGG R00986.
- chorismate(2-) <=> prephenate in the intracellular. Chorismate pyruvatemutase (EC 5.4.99.5), encoded by Psyr_3645 or Psyr_4818 or MetaCyc_GJ94_3705_MONOMER or MetaCyc_GJ94_4893_MONOMER. KEGG R01715.
- oxaloacetate + L-arogenate(1-) <=> L-aspartate(1-) + prephenate in the intracellular. L-arogenate:2-oxoglutarate aminotransferase (EC 2.6.1.57, 2.6.1.78), encoded by Psyr_1973 or Psyr_4898. KEGG R01731.
- 2-oxoglutarate + L-arogenate(1-) <=> prephenate + L-glutamate in the intracellular. L-arogenate:2-oxoglutarate aminotransferase (EC 2.6.1.79), encoded by Psyr_1973 or Psyr_4898. KEGG R07276.
- 2-oxoglutarate + L-phenylalanine <=> keto-phenylpyruvate + L-glutamate in the intracellular. L-Phenylalanine:2-oxoglutarate aminotransferase (EC 2.6.1.1, 2.6.1.24, 2.6.1.42, 2.6.1.5, 2.6.1.57, 2.6.1.58, 2.6.1.60, 2.6.1.7, 2.6.1.9), encoded by Psyr_1973 or Psyr_4898 or Psyr_4132 or MetaCyc_GJ94_2008_MONOMER or MetaCyc_GJ94_4973_MONOMER. KEGG R00694.
- H2O + dioxygen + L-phenylalanine <=> NH4(+) + keto-phenylpyruvate + hydrogen peroxide in the intracellular. L-Phenylalanine:oxygen oxidoreductase (deaminating) (EC 1.4.3.2), encoded by Psyr_1973 or Psyr_4132 or Psyr_4898. KEGG R00689.
- H(+) + H2O + dioxygen + L-tyrosine zwitterion <=> H(+) + NH4(+) + 3-(4-hydroxyphenyl)pyruvate + hydrogen peroxide in the intracellular. L-Tyrosine:oxygen oxidoreductase (deaminating) (EC 1.4.3.2), encoded by Psyr_1973 or Psyr_4132 or Psyr_4898. KEGG R00729.
- pyruvate + L-tyrosine zwitterion <=> 3-(4-hydroxyphenyl)pyruvate + L-alanine zwitterion in the intracellular. L-tyrosine:pyruvate aminotransferase (EC 2.6.1.58), encoded by Psyr_1973 or Psyr_4132 or Psyr_4898. KEGG R09254.
- pyruvate + L-phenylalanine <=> keto-phenylpyruvate + L-alanine zwitterion in the intracellular. L-phenylalanine:pyruvate aminotransferase (EC 2.6.1.58), encoded by Psyr_1973 or Psyr_4132 or Psyr_4898. KEGG R00692.
- 5,6,7,8-tetrahydrobiopterin + dioxygen + L-phenylalanine <=> H2O + D-erythro-7,8-dihydrobiopterin + L-tyrosine zwitterion in the intracellular. L-Phenylalanine,tetrahydrobiopterin:oxygen oxidoreductase (4-hydroxylating) (EC 1.14.16.1), encoded by Psyr_3575. KEGG R01795.
- H2O + L-tryptophan zwitterion <=> indole + L-serine in the intracellular. L-serine hydro-lyase (adding indole; L-tryptophan-forming) (EC 4.2.1.122, 4.2.1.20), encoded by Psyr_0034 or Psyr_0033 or MetaCyc_GJ94_33_MONOMER or MetaCyc_GJ94_34_MONOMER. KEGG R00674.
- H2O + D-erythrose 4-phosphate(2-) + phosphoenolpyruvate <=> 7-phospho-2-dehydro-3-deoxy-D-arabino-heptonate + phosphate in the intracellular. Phosphoenolpyruvate:D-erythrose-4-phosphate C-(1-carboxyvinyl)transferase (phosphate hydrolysing, 2-carboxy-2-oxoethyl-forming) (EC 2.5.1.54, 4.1.2.15), encoded by Psyr_2073 or Psyr_2900 or Psyr_3622 or MetaCyc_GJ94_2112_MONOMER or MetaCyc_GJ94_2945_MONOMER or MetaCyc_GJ94_3682_MONOMER. KEGG R01826.
- (-)-3-dehydroquinate + phosphate <=> 7-phospho-2-dehydro-3-deoxy-D-arabino-heptonate in the intracellular. 2-Dehydro-3-deoxy-D-arabino-heptonate 7-phosphate phosphate-lyase (cyclyzing) (EC 4.2.3.4, 4.6.1.3), encoded by Psyr_0409 or MetaCyc_GJ94_410_MONOMER. KEGG R03083.
- anthranilate + 5-phosphoribosyl diphosphate <=> diphosphate(3-) + N-(5-phosphonato-beta-D-ribosyl)anthranilate in the intracellular. N-(5-Phospho-D-ribosyl)anthranilate:pyrophosphate phosphoribosyl-transferase (EC 2.4.2.18), encoded by Psyr_4580 or MetaCyc_GJ94_4654_MONOMER. KEGG R01073.
- N-(5-phosphonato-beta-D-ribosyl)anthranilate <=> 1-(2-carboxylatophenylamino)-1-deoxy-D-ribulose 5-phosphate(3-) in the intracellular. N-(5-Phospho-beta-D-ribosyl)anthranilate ketol-isomerase (EC 5.3.1.24), encoded by Psyr_1663 or MetaCyc_GJ94_1690_MONOMER. KEGG R03509.
- H2O + 3-Dehydroshikimate <=> (-)-3-dehydroquinate in the intracellular. 3-Dehydroquinate hydro-lyase (EC 4.2.1.10), encoded by Psyr_4399 or MetaCyc_GJ94_4464_MONOMER. KEGG R03084.